D-glucarate degradation I in an organism or community that the file does not name
Subsystem of AC (cumbof/muODE), a genome-scale metabolic model of an organism or community that the file does not name. It holds 3 reactions and 3 genes.

1. (R)-Glycerate:NAD+ oxidoreductase (rxn01280_c0), EC 1.1.1.60
   H+ + Tartronate semialdehyde + NADH → NAD + Glycerate  (cytosol)
   Genes: CP102254_1_383

2. ATP:(R)-glycerate 2-phosphotransferase (rxn08647_c0), EC 2.7.1.165
   ATP + Glycerate → H+ + ADP + 2-Phospho-D-glycerate  (cytosol)
   Genes: CP102254_1_751 or CP102254_1_801

3. (R)-Glycerate:NADP+ oxidoreductase (rxn01281_c0), EC 1.1.1.60
   H+ + Tartronate semialdehyde + NADPH → NADP + Glycerate  (cytosol)
   Genes: CP102254_1_383